SRR9220600.asm1 (Gibbons-Lab/2021_microbiome_course_data): Phosphonate and phosphinate metabolism
Organism: an organism or community that the file does not name
3 reactions and 1 gene.
The model file names no subsystems; reactions are grouped by the subsystem or pathway that their identifiers have in BiGG, VMH, KEGG or MetaCyc, so a group may be only a fragment of its pathway.

- 2-Aminoethylphosphonate + Pyruvate ⇌ L-Alanine + Phosphonoacetaldehyde + H+ in the cytosol. 2 aminoethylphosphonate pyruvate transaminase, no gene assigned.
- NADH + O2 + Phosphonoacetaldehyde ⇌ H2O + NAD+ + Phosphonoacetate in the cytosol. Phosphonoaldehyde dehydrogenase   NADH, no gene assigned.
- H2O + Phosphonoacetate → Acetate + Phosphate in the cytosol. Phosphonoacetate hydrolase, encoded by k141_20_100.